One subsystem of AGORA 1.03 Achromobacter xylosoxidans NBRC 15126 = ATCC 27061, a genome-scale metabolic model of Achromobacter xylosoxidans NBRC 15126 = ATCC 27061: 9 reactions and 9 genes.

1. Ferrochelatase, Cytosol
   Fe2+ + Protoporphyrin => 2 H+ + Protoheme  (cytosol)
   Genes: g.208127.CDS.1262

2. Heme O synthase, EC 2.5.1.-
   Farnesyl diphosphate + H2O + Protoheme => Heme O + Diphosphate  (cytosol)
   Genes: g.208127.CDS.54

3. glutamate-1-semialdehyde aminotransferase, EC 5.4.3.8
   L-Glutamate 1-semialdehyde <=> 5-Amino-4-oxopentanoate  (cytosol)
   Genes: g.208127.CDS.857

4. Porphobilinogen Synthase, EC 4.2.1.24
   2 5-Amino-4-oxopentanoate => 2 H2O + H+ + Porphobilinogen  (cytosol)
   Genes: g.208127.CDS.6048

5. Hydroxymethylbilane Synthase, EC 2.5.1.61, 4.3.1.8
   H2O + 4 Porphobilinogen => Hydroxymethylbilane + 4 Ammonium  (cytosol)
   Genes: g.208127.CDS.1732

6. Uroporphyrinogen-Iii Synthase, EC 4.2.1.75
   Hydroxymethylbilane => H2O + Uroporphyrinogen III  (cytosol)
   Genes: g.208127.CDS.1554 or g.208127.CDS.1879

7. Uroporphyrinogen Decarboxylase (Uroporphyrinogen Iii), EC 4.1.1.37
   4 H+ + Uroporphyrinogen III => 4 CO2 + Coproporphyrinogen III  (cytosol)
   Genes: g.208127.CDS.315

8. Coproporphyrinogen Oxidase (O2 Required), EC 1.3.3.3
   Coproporphyrinogen III + 2 H+ + O2 => 2 CO2 + 2 H2O + Protoporphyrinogen IX  (cytosol)
   Genes: g.208127.CDS.1846

9. uroporphyrinogen decarboxylase (uroporphyrinogen I)
   UroporphyrinogenI + 4 H+ => 4 CO2 + Coproporphyrinogen I  (cytosol)
   Genes: g.208127.CDS.315

Subsystem: Heme synthesis